modelSCE_Amylase (edkerk/pcSecYeastSpecies): Reactions with no subsystem (part 66 of 132)
Organism: Saccharomyces cerevisiae S288C
21266 reactions and 874 genes.

12537. MLCL (2-18:1, 3-16:0, 4-16:1):PC (1-18:0, 2-16:1) acyltransferase, mitochondrial membrane (r_2670_rvs)
   cardiolipin (1-16:1, 2-18:1, 3-16:0, 4-16:1) + 1-acylglycerophosphocholine (18:0) -> monolysocardiolipin (2-18:1, 3-16:0, 4-16:1) + phosphatidylcholine (1-18:0, 2-16:1)  (mitochondrial membrane)
   Genes: TAZ1

12538. MLCL (2-18:1, 3-16:0, 4-16:1):PC (1-16:0, 2-16:1) acyltransferase, mitochondrial membrane (r_2668_fwd)
   monolysocardiolipin (2-18:1, 3-16:0, 4-16:1) + phosphatidylcholine (1-16:0, 2-16:1) -> cardiolipin (1-16:1, 2-18:1, 3-16:0, 4-16:1) + 1-acylglycerophosphocholine (16:0)  (mitochondrial membrane)
   Genes: TAZ1

12539. CL (1-16:1, 2-18:1, 3-16:0, 4-16:1) phospholipase (3-position), mitochondrial membrane (r_2617)
   H2O + cardiolipin (1-16:1, 2-18:1, 3-16:0, 4-16:1) -> H+ + palmitate + monolysocardiolipin (1-16:1, 2-18:1, 4-16:1)  (mitochondrial membrane)
   Genes: CLD1

12540. MLCL (1-16:1, 2-18:1, 4-16:1):PC (1-16:0, 2-16:1) acyltransferase, mitochondrial membrane (r_2796_fwd)
   monolysocardiolipin (1-16:1, 2-18:1, 4-16:1) + phosphatidylcholine (1-16:0, 2-16:1) -> cardiolipin (1-16:1, 2-18:1, 3-16:1, 4-16:1) + 1-acylglycerophosphocholine (16:0)  (mitochondrial membrane)
   Genes: TAZ1

12541. MLCL (2-18:1, 3-16:1, 4-16:1):PC (1-16:0, 2-16:1) acyltransferase, mitochondrial membrane (r_2676_rvs)
   cardiolipin (1-16:1, 2-18:1, 3-16:1, 4-16:1) + 1-acylglycerophosphocholine (16:0) -> monolysocardiolipin (2-18:1, 3-16:1, 4-16:1) + phosphatidylcholine (1-16:0, 2-16:1)  (mitochondrial membrane)
   Genes: TAZ1

12542. MLCL (2-18:1, 3-16:1, 4-16:1):PC (1-16:0, 2-16:1) acyltransferase, mitochondrial membrane (r_2676_fwd)
   monolysocardiolipin (2-18:1, 3-16:1, 4-16:1) + phosphatidylcholine (1-16:0, 2-16:1) -> cardiolipin (1-16:1, 2-18:1, 3-16:1, 4-16:1) + 1-acylglycerophosphocholine (16:0)  (mitochondrial membrane)
   Genes: TAZ1

12543. MLCL (2-18:1, 3-16:1, 4-16:1):PC (1-16:1, 2-16:1) acyltransferase, mitochondrial membrane (r_2677_rvs)
   cardiolipin (1-16:1, 2-18:1, 3-16:1, 4-16:1) + 1-acylglycerophosphocholine (16:1) -> monolysocardiolipin (2-18:1, 3-16:1, 4-16:1) + phosphatidylcholine (1-16:1, 2-16:1)  (mitochondrial membrane)
   Genes: TAZ1

12544. MLCL (2-18:1, 3-16:1, 4-16:1):PC (1-16:1, 2-16:1) acyltransferase, mitochondrial membrane (r_2677_fwd)
   monolysocardiolipin (2-18:1, 3-16:1, 4-16:1) + phosphatidylcholine (1-16:1, 2-16:1) -> cardiolipin (1-16:1, 2-18:1, 3-16:1, 4-16:1) + 1-acylglycerophosphocholine (16:1)  (mitochondrial membrane)
   Genes: TAZ1

12545. MLCL (2-18:1, 3-16:1, 4-16:1):PC (1-18:0, 2-16:1) acyltransferase, mitochondrial membrane (r_2678_rvs)
   cardiolipin (1-16:1, 2-18:1, 3-16:1, 4-16:1) + 1-acylglycerophosphocholine (18:0) -> monolysocardiolipin (2-18:1, 3-16:1, 4-16:1) + phosphatidylcholine (1-18:0, 2-16:1)  (mitochondrial membrane)
   Genes: TAZ1

12546. MLCL (2-18:1, 3-16:1, 4-16:1):PC (1-18:0, 2-16:1) acyltransferase, mitochondrial membrane (r_2678_fwd)
   monolysocardiolipin (2-18:1, 3-16:1, 4-16:1) + phosphatidylcholine (1-18:0, 2-16:1) -> cardiolipin (1-16:1, 2-18:1, 3-16:1, 4-16:1) + 1-acylglycerophosphocholine (18:0)  (mitochondrial membrane)
   Genes: TAZ1

12547. MLCL (2-18:1, 3-16:1, 4-16:1):PC (1-18:1, 2-16:1) acyltransferase, mitochondrial membrane (r_2679_rvs)
   cardiolipin (1-16:1, 2-18:1, 3-16:1, 4-16:1) + 1-acylglycerophosphocholine (18:1) -> monolysocardiolipin (2-18:1, 3-16:1, 4-16:1) + phosphatidylcholine (1-18:1, 2-16:1)  (mitochondrial membrane)
   Genes: TAZ1

12548. MLCL (2-18:1, 3-16:1, 4-16:1):PC (1-18:1, 2-16:1) acyltransferase, mitochondrial membrane (r_2679_fwd)
   monolysocardiolipin (2-18:1, 3-16:1, 4-16:1) + phosphatidylcholine (1-18:1, 2-16:1) -> cardiolipin (1-16:1, 2-18:1, 3-16:1, 4-16:1) + 1-acylglycerophosphocholine (18:1)  (mitochondrial membrane)
   Genes: TAZ1

12549. MLCL (1-16:1, 2-18:1, 4-16:1):PC (1-16:0, 2-16:1) acyltransferase, mitochondrial membrane (r_2796_rvs)
   cardiolipin (1-16:1, 2-18:1, 3-16:1, 4-16:1) + 1-acylglycerophosphocholine (16:0) -> monolysocardiolipin (1-16:1, 2-18:1, 4-16:1) + phosphatidylcholine (1-16:0, 2-16:1)  (mitochondrial membrane)
   Genes: TAZ1

12550. MLCL (1-16:1, 2-18:1, 4-16:1):PC (1-16:1, 2-16:1) acyltransferase, mitochondrial membrane (r_2797_fwd)
   monolysocardiolipin (1-16:1, 2-18:1, 4-16:1) + phosphatidylcholine (1-16:1, 2-16:1) -> cardiolipin (1-16:1, 2-18:1, 3-16:1, 4-16:1) + 1-acylglycerophosphocholine (16:1)  (mitochondrial membrane)
   Genes: TAZ1

12551. MLCL (1-16:1, 2-18:1, 4-16:1):PC (1-16:1, 2-16:1) acyltransferase, mitochondrial membrane (r_2797_rvs)
   cardiolipin (1-16:1, 2-18:1, 3-16:1, 4-16:1) + 1-acylglycerophosphocholine (16:1) -> monolysocardiolipin (1-16:1, 2-18:1, 4-16:1) + phosphatidylcholine (1-16:1, 2-16:1)  (mitochondrial membrane)
   Genes: TAZ1

12552. MLCL (1-16:1, 2-18:1, 4-16:1):PC (1-18:0, 2-16:1) acyltransferase, mitochondrial membrane (r_2798_fwd)
   monolysocardiolipin (1-16:1, 2-18:1, 4-16:1) + phosphatidylcholine (1-18:0, 2-16:1) -> cardiolipin (1-16:1, 2-18:1, 3-16:1, 4-16:1) + 1-acylglycerophosphocholine (18:0)  (mitochondrial membrane)
   Genes: TAZ1

12553. MLCL (1-16:1, 2-18:1, 4-16:1):PC (1-18:0, 2-16:1) acyltransferase, mitochondrial membrane (r_2798_rvs)
   cardiolipin (1-16:1, 2-18:1, 3-16:1, 4-16:1) + 1-acylglycerophosphocholine (18:0) -> monolysocardiolipin (1-16:1, 2-18:1, 4-16:1) + phosphatidylcholine (1-18:0, 2-16:1)  (mitochondrial membrane)
   Genes: TAZ1

12554. MLCL (1-16:1, 2-18:1, 4-16:1):PC (1-18:1, 2-16:1) acyltransferase, mitochondrial membrane (r_2799_fwd)
   monolysocardiolipin (1-16:1, 2-18:1, 4-16:1) + phosphatidylcholine (1-18:1, 2-16:1) -> cardiolipin (1-16:1, 2-18:1, 3-16:1, 4-16:1) + 1-acylglycerophosphocholine (18:1)  (mitochondrial membrane)
   Genes: TAZ1

12555. MLCL (1-16:1, 2-18:1, 4-16:1):PC (1-18:1, 2-16:1) acyltransferase, mitochondrial membrane (r_2799_rvs)
   cardiolipin (1-16:1, 2-18:1, 3-16:1, 4-16:1) + 1-acylglycerophosphocholine (18:1) -> monolysocardiolipin (1-16:1, 2-18:1, 4-16:1) + phosphatidylcholine (1-18:1, 2-16:1)  (mitochondrial membrane)
   Genes: TAZ1

12556. MLCL (1-16:1, 2-18:1, 4-16:1):PC (1-16:0, 2-18:1) acyltransferase, mitochondrial membrane (r_2800_fwd)
   monolysocardiolipin (1-16:1, 2-18:1, 4-16:1) + phosphatidylcholine (1-16:0, 2-18:1) -> cardiolipin (1-16:1, 2-18:1, 3-18:1, 4-16:1) + 1-acylglycerophosphocholine (16:0)  (mitochondrial membrane)
   Genes: TAZ1

12557. MLCL (2-18:1, 3-18:1, 4-16:1):PC (1-16:0, 2-16:1) acyltransferase, mitochondrial membrane (r_2692_rvs)
   cardiolipin (1-16:1, 2-18:1, 3-18:1, 4-16:1) + 1-acylglycerophosphocholine (16:0) -> monolysocardiolipin (2-18:1, 3-18:1, 4-16:1) + phosphatidylcholine (1-16:0, 2-16:1)  (mitochondrial membrane)
   Genes: TAZ1

12558. MLCL (2-18:1, 3-18:1, 4-16:1):PC (1-16:0, 2-16:1) acyltransferase, mitochondrial membrane (r_2692_fwd)
   monolysocardiolipin (2-18:1, 3-18:1, 4-16:1) + phosphatidylcholine (1-16:0, 2-16:1) -> cardiolipin (1-16:1, 2-18:1, 3-18:1, 4-16:1) + 1-acylglycerophosphocholine (16:0)  (mitochondrial membrane)
   Genes: TAZ1

12559. MLCL (2-18:1, 3-18:1, 4-16:1):PC (1-16:1, 2-16:1) acyltransferase, mitochondrial membrane (r_2693_rvs)
   cardiolipin (1-16:1, 2-18:1, 3-18:1, 4-16:1) + 1-acylglycerophosphocholine (16:1) -> monolysocardiolipin (2-18:1, 3-18:1, 4-16:1) + phosphatidylcholine (1-16:1, 2-16:1)  (mitochondrial membrane)
   Genes: TAZ1

12560. MLCL (2-18:1, 3-18:1, 4-16:1):PC (1-16:1, 2-16:1) acyltransferase, mitochondrial membrane (r_2693_fwd)
   monolysocardiolipin (2-18:1, 3-18:1, 4-16:1) + phosphatidylcholine (1-16:1, 2-16:1) -> cardiolipin (1-16:1, 2-18:1, 3-18:1, 4-16:1) + 1-acylglycerophosphocholine (16:1)  (mitochondrial membrane)
   Genes: TAZ1

12561. MLCL (2-18:1, 3-18:1, 4-16:1):PC (1-18:0, 2-16:1) acyltransferase, mitochondrial membrane (r_2694_rvs)
   cardiolipin (1-16:1, 2-18:1, 3-18:1, 4-16:1) + 1-acylglycerophosphocholine (18:0) -> monolysocardiolipin (2-18:1, 3-18:1, 4-16:1) + phosphatidylcholine (1-18:0, 2-16:1)  (mitochondrial membrane)
   Genes: TAZ1

12562. MLCL (2-18:1, 3-18:1, 4-16:1):PC (1-18:0, 2-16:1) acyltransferase, mitochondrial membrane (r_2694_fwd)
   monolysocardiolipin (2-18:1, 3-18:1, 4-16:1) + phosphatidylcholine (1-18:0, 2-16:1) -> cardiolipin (1-16:1, 2-18:1, 3-18:1, 4-16:1) + 1-acylglycerophosphocholine (18:0)  (mitochondrial membrane)
   Genes: TAZ1

12563. MLCL (2-18:1, 3-18:1, 4-16:1):PC (1-18:1, 2-16:1) acyltransferase, mitochondrial membrane (r_2695_rvs)
   cardiolipin (1-16:1, 2-18:1, 3-18:1, 4-16:1) + 1-acylglycerophosphocholine (18:1) -> monolysocardiolipin (2-18:1, 3-18:1, 4-16:1) + phosphatidylcholine (1-18:1, 2-16:1)  (mitochondrial membrane)
   Genes: TAZ1

12564. MLCL (2-18:1, 3-18:1, 4-16:1):PC (1-18:1, 2-16:1) acyltransferase, mitochondrial membrane (r_2695_fwd)
   monolysocardiolipin (2-18:1, 3-18:1, 4-16:1) + phosphatidylcholine (1-18:1, 2-16:1) -> cardiolipin (1-16:1, 2-18:1, 3-18:1, 4-16:1) + 1-acylglycerophosphocholine (18:1)  (mitochondrial membrane)
   Genes: TAZ1

12565. MLCL (1-16:1, 2-18:1, 4-16:1):PC (1-16:0, 2-18:1) acyltransferase, mitochondrial membrane (r_2800_rvs)
   cardiolipin (1-16:1, 2-18:1, 3-18:1, 4-16:1) + 1-acylglycerophosphocholine (16:0) -> monolysocardiolipin (1-16:1, 2-18:1, 4-16:1) + phosphatidylcholine (1-16:0, 2-18:1)  (mitochondrial membrane)
   Genes: TAZ1

12566. MLCL (1-16:1, 2-18:1, 4-16:1):PC (1-16:1, 2-18:1) acyltransferase, mitochondrial membrane (r_2801_fwd)
   monolysocardiolipin (1-16:1, 2-18:1, 4-16:1) + phosphatidylcholine (1-16:1, 2-18:1) -> cardiolipin (1-16:1, 2-18:1, 3-18:1, 4-16:1) + 1-acylglycerophosphocholine (16:1)  (mitochondrial membrane)
   Genes: TAZ1

12567. MLCL (1-16:1, 2-18:1, 4-16:1):PC (1-16:1, 2-18:1) acyltransferase, mitochondrial membrane (r_2801_rvs)
   cardiolipin (1-16:1, 2-18:1, 3-18:1, 4-16:1) + 1-acylglycerophosphocholine (16:1) -> monolysocardiolipin (1-16:1, 2-18:1, 4-16:1) + phosphatidylcholine (1-16:1, 2-18:1)  (mitochondrial membrane)
   Genes: TAZ1

12568. MLCL (1-16:1, 2-18:1, 4-16:1):PC (1-18:0, 2-18:1) acyltransferase, mitochondrial membrane (r_2802_fwd)
   monolysocardiolipin (1-16:1, 2-18:1, 4-16:1) + phosphatidylcholine (1-18:0, 2-18:1) -> cardiolipin (1-16:1, 2-18:1, 3-18:1, 4-16:1) + 1-acylglycerophosphocholine (18:0)  (mitochondrial membrane)
   Genes: TAZ1

12569. MLCL (1-16:1, 2-18:1, 4-16:1):PC (1-18:0, 2-18:1) acyltransferase, mitochondrial membrane (r_2802_rvs)
   cardiolipin (1-16:1, 2-18:1, 3-18:1, 4-16:1) + 1-acylglycerophosphocholine (18:0) -> monolysocardiolipin (1-16:1, 2-18:1, 4-16:1) + phosphatidylcholine (1-18:0, 2-18:1)  (mitochondrial membrane)
   Genes: TAZ1

12570. MLCL (1-16:1, 2-18:1, 4-16:1):PC (1-18:1, 2-18:1) acyltransferase, mitochondrial membrane (r_2803_fwd)
   monolysocardiolipin (1-16:1, 2-18:1, 4-16:1) + phosphatidylcholine (1-18:1, 2-18:1) -> cardiolipin (1-16:1, 2-18:1, 3-18:1, 4-16:1) + 1-acylglycerophosphocholine (18:1)  (mitochondrial membrane)
   Genes: TAZ1

12571. MLCL (1-16:1, 2-18:1, 4-16:1):PC (1-18:1, 2-18:1) acyltransferase, mitochondrial membrane (r_2803_rvs)
   cardiolipin (1-16:1, 2-18:1, 3-18:1, 4-16:1) + 1-acylglycerophosphocholine (18:1) -> monolysocardiolipin (1-16:1, 2-18:1, 4-16:1) + phosphatidylcholine (1-18:1, 2-18:1)  (mitochondrial membrane)
   Genes: TAZ1

12572. MLCL (2-18:1, 3-16:1, 4-16:1):PC (1-18:1, 2-18:1) acyltransferase, mitochondrial membrane (r_2683_fwd)
   monolysocardiolipin (2-18:1, 3-16:1, 4-16:1) + phosphatidylcholine (1-18:1, 2-18:1) -> 1-acylglycerophosphocholine (18:1) + cardiolipin (1-18:1, 2-18:1, 3-16:1, 4-16:1)  (mitochondrial membrane)
   Genes: TAZ1

12573. MLCL (2-16:1, 3-16:0, 4-18:1):PC (1-18:1, 2-18:1) acyltransferase, mitochondrial membrane (r_2659_rvs)
   cardiolipin (1-18:1, 2-16:1, 3-16:0, 4-18:1) + 1-acylglycerophosphocholine (18:1) -> monolysocardiolipin (2-16:1, 3-16:0, 4-18:1) + phosphatidylcholine (1-18:1, 2-18:1)  (mitochondrial membrane)
   Genes: TAZ1

12574. MLCL (2-18:1, 3-18:0, 4-16:1):PC (1-18:1, 2-18:1) acyltransferase, mitochondrial membrane (r_2691_fwd)
   monolysocardiolipin (2-18:1, 3-18:0, 4-16:1) + phosphatidylcholine (1-18:1, 2-18:1) -> 1-acylglycerophosphocholine (18:1) + cardiolipin (1-18:1, 2-18:1, 3-18:0, 4-16:1)  (mitochondrial membrane)
   Genes: TAZ1

12575. MLCL (2-18:1, 3-16:0, 4-16:1):PC (1-18:1, 2-16:1) acyltransferase, mitochondrial membrane (r_2671_rvs)
   cardiolipin (1-16:1, 2-18:1, 3-16:0, 4-16:1) + 1-acylglycerophosphocholine (18:1) -> monolysocardiolipin (2-18:1, 3-16:0, 4-16:1) + phosphatidylcholine (1-18:1, 2-16:1)  (mitochondrial membrane)
   Genes: TAZ1

12576. MLCL (2-18:1, 3-16:0, 4-16:1):PC (1-16:1, 2-16:1) acyltransferase, mitochondrial membrane (r_2669_fwd)
   monolysocardiolipin (2-18:1, 3-16:0, 4-16:1) + phosphatidylcholine (1-16:1, 2-16:1) -> cardiolipin (1-16:1, 2-18:1, 3-16:0, 4-16:1) + 1-acylglycerophosphocholine (16:1)  (mitochondrial membrane)
   Genes: TAZ1

12577. MLCL (2-18:1, 3-16:0, 4-16:1):PC (1-16:0, 2-16:1) acyltransferase, mitochondrial membrane (r_2668_rvs)
   cardiolipin (1-16:1, 2-18:1, 3-16:0, 4-16:1) + 1-acylglycerophosphocholine (16:0) -> monolysocardiolipin (2-18:1, 3-16:0, 4-16:1) + phosphatidylcholine (1-16:0, 2-16:1)  (mitochondrial membrane)
   Genes: TAZ1

12578. MLCL (2-18:1, 3-16:0, 4-16:1):PC (1-18:0, 2-16:1) acyltransferase, mitochondrial membrane (r_2670_fwd)
   monolysocardiolipin (2-18:1, 3-16:0, 4-16:1) + phosphatidylcholine (1-18:0, 2-16:1) -> cardiolipin (1-16:1, 2-18:1, 3-16:0, 4-16:1) + 1-acylglycerophosphocholine (18:0)  (mitochondrial membrane)
   Genes: TAZ1

12579. MLCL (2-18:1, 3-16:0, 4-16:1):PC (1-16:1, 2-16:1) acyltransferase, mitochondrial membrane (r_2669_rvs)
   cardiolipin (1-16:1, 2-18:1, 3-16:0, 4-16:1) + 1-acylglycerophosphocholine (16:1) -> monolysocardiolipin (2-18:1, 3-16:0, 4-16:1) + phosphatidylcholine (1-16:1, 2-16:1)  (mitochondrial membrane)
   Genes: TAZ1

12580. MLCL (2-18:1, 3-16:0, 4-16:1):PC (1-18:1, 2-16:1) acyltransferase, mitochondrial membrane (r_2671_fwd)
   monolysocardiolipin (2-18:1, 3-16:0, 4-16:1) + phosphatidylcholine (1-18:1, 2-16:1) -> cardiolipin (1-16:1, 2-18:1, 3-16:0, 4-16:1) + 1-acylglycerophosphocholine (18:1)  (mitochondrial membrane)
   Genes: TAZ1

12581. MLCL (2-18:1, 3-16:0, 4-16:1):PC (1-18:1, 2-18:1) acyltransferase, mitochondrial membrane (r_2675_rvs)
   1-acylglycerophosphocholine (18:1) + cardiolipin (1-18:1, 2-18:1, 3-16:0, 4-16:1) -> monolysocardiolipin (2-18:1, 3-16:0, 4-16:1) + phosphatidylcholine (1-18:1, 2-18:1)  (mitochondrial membrane)
   Genes: TAZ1

12582. MLCL (2-18:1, 3-16:0, 4-16:1):PC (1-16:0, 2-18:1) acyltransferase, mitochondrial membrane (r_2672_fwd)
   monolysocardiolipin (2-18:1, 3-16:0, 4-16:1) + phosphatidylcholine (1-16:0, 2-18:1) -> 1-acylglycerophosphocholine (16:0) + cardiolipin (1-18:1, 2-18:1, 3-16:0, 4-16:1)  (mitochondrial membrane)
   Genes: TAZ1

12583. MLCL (2-18:1, 3-16:0, 4-16:1):PC (1-16:0, 2-18:1) acyltransferase, mitochondrial membrane (r_2672_rvs)
   1-acylglycerophosphocholine (16:0) + cardiolipin (1-18:1, 2-18:1, 3-16:0, 4-16:1) -> monolysocardiolipin (2-18:1, 3-16:0, 4-16:1) + phosphatidylcholine (1-16:0, 2-18:1)  (mitochondrial membrane)
   Genes: TAZ1

12584. MLCL (2-18:1, 3-16:0, 4-16:1):PC (1-16:1, 2-18:1) acyltransferase, mitochondrial membrane (r_2673_fwd)
   monolysocardiolipin (2-18:1, 3-16:0, 4-16:1) + phosphatidylcholine (1-16:1, 2-18:1) -> 1-acylglycerophosphocholine (16:1) + cardiolipin (1-18:1, 2-18:1, 3-16:0, 4-16:1)  (mitochondrial membrane)
   Genes: TAZ1

12585. MLCL (2-18:1, 3-16:0, 4-16:1):PC (1-16:1, 2-18:1) acyltransferase, mitochondrial membrane (r_2673_rvs)
   1-acylglycerophosphocholine (16:1) + cardiolipin (1-18:1, 2-18:1, 3-16:0, 4-16:1) -> monolysocardiolipin (2-18:1, 3-16:0, 4-16:1) + phosphatidylcholine (1-16:1, 2-18:1)  (mitochondrial membrane)
   Genes: TAZ1

12586. MLCL (2-18:1, 3-16:1, 4-16:1):PC (1-16:1, 2-18:1) acyltransferase, mitochondrial membrane (r_2681_fwd)
   monolysocardiolipin (2-18:1, 3-16:1, 4-16:1) + phosphatidylcholine (1-16:1, 2-18:1) -> 1-acylglycerophosphocholine (16:1) + cardiolipin (1-18:1, 2-18:1, 3-16:1, 4-16:1)  (mitochondrial membrane)
   Genes: TAZ1

12587. MLCL (2-18:1, 3-16:1, 4-16:1):PC (1-16:1, 2-18:1) acyltransferase, mitochondrial membrane (r_2681_rvs)
   1-acylglycerophosphocholine (16:1) + cardiolipin (1-18:1, 2-18:1, 3-16:1, 4-16:1) -> monolysocardiolipin (2-18:1, 3-16:1, 4-16:1) + phosphatidylcholine (1-16:1, 2-18:1)  (mitochondrial membrane)
   Genes: TAZ1

12588. MLCL (2-18:1, 3-16:1, 4-16:1):PC (1-16:0, 2-18:1) acyltransferase, mitochondrial membrane (r_2680_fwd)
   monolysocardiolipin (2-18:1, 3-16:1, 4-16:1) + phosphatidylcholine (1-16:0, 2-18:1) -> 1-acylglycerophosphocholine (16:0) + cardiolipin (1-18:1, 2-18:1, 3-16:1, 4-16:1)  (mitochondrial membrane)
   Genes: TAZ1

12589. MLCL (2-18:1, 3-16:1, 4-16:1):PC (1-16:0, 2-18:1) acyltransferase, mitochondrial membrane (r_2680_rvs)
   1-acylglycerophosphocholine (16:0) + cardiolipin (1-18:1, 2-18:1, 3-16:1, 4-16:1) -> monolysocardiolipin (2-18:1, 3-16:1, 4-16:1) + phosphatidylcholine (1-16:0, 2-18:1)  (mitochondrial membrane)
   Genes: TAZ1

12590. MLCL (2-18:1, 3-16:1, 4-16:1):PC (1-18:0, 2-18:1) acyltransferase, mitochondrial membrane (r_2682_fwd)
   monolysocardiolipin (2-18:1, 3-16:1, 4-16:1) + phosphatidylcholine (1-18:0, 2-18:1) -> 1-acylglycerophosphocholine (18:0) + cardiolipin (1-18:1, 2-18:1, 3-16:1, 4-16:1)  (mitochondrial membrane)
   Genes: TAZ1

12591. MLCL (2-18:1, 3-16:0, 4-16:1):PC (1-18:0, 2-18:1) acyltransferase, mitochondrial membrane (r_2674_rvs)
   1-acylglycerophosphocholine (18:0) + cardiolipin (1-18:1, 2-18:1, 3-16:0, 4-16:1) -> monolysocardiolipin (2-18:1, 3-16:0, 4-16:1) + phosphatidylcholine (1-18:0, 2-18:1)  (mitochondrial membrane)
   Genes: TAZ1

12592. MLCL (2-18:1, 3-18:0, 4-16:1):PC (1-18:0, 2-18:1) acyltransferase, mitochondrial membrane (r_2690_fwd)
   monolysocardiolipin (2-18:1, 3-18:0, 4-16:1) + phosphatidylcholine (1-18:0, 2-18:1) -> 1-acylglycerophosphocholine (18:0) + cardiolipin (1-18:1, 2-18:1, 3-18:0, 4-16:1)  (mitochondrial membrane)
   Genes: TAZ1

12593. MLCL (2-18:1, 3-16:1, 4-16:1):PC (1-18:0, 2-18:1) acyltransferase, mitochondrial membrane (r_2682_rvs)
   1-acylglycerophosphocholine (18:0) + cardiolipin (1-18:1, 2-18:1, 3-16:1, 4-16:1) -> monolysocardiolipin (2-18:1, 3-16:1, 4-16:1) + phosphatidylcholine (1-18:0, 2-18:1)  (mitochondrial membrane)
   Genes: TAZ1

12594. MLCL (2-18:1, 3-18:1, 4-16:1):PC (1-18:0, 2-18:1) acyltransferase, mitochondrial membrane (r_2698_fwd)
   monolysocardiolipin (2-18:1, 3-18:1, 4-16:1) + phosphatidylcholine (1-18:0, 2-18:1) -> 1-acylglycerophosphocholine (18:0) + cardiolipin (1-18:1, 2-18:1, 3-18:1, 4-16:1)  (mitochondrial membrane)
   Genes: TAZ1

12595. MLCL (2-18:1, 3-18:0, 4-16:1):PC (1-18:0, 2-16:1) acyltransferase, mitochondrial membrane (r_2686_rvs)
   cardiolipin (1-16:1, 2-18:1, 3-18:0, 4-16:1) + 1-acylglycerophosphocholine (18:0) -> monolysocardiolipin (2-18:1, 3-18:0, 4-16:1) + phosphatidylcholine (1-18:0, 2-16:1)  (mitochondrial membrane)
   Genes: TAZ1

12596. MLCL (2-18:1, 3-18:0, 4-16:1):PC (1-16:0, 2-16:1) acyltransferase, mitochondrial membrane (r_2684_fwd)
   monolysocardiolipin (2-18:1, 3-18:0, 4-16:1) + phosphatidylcholine (1-16:0, 2-16:1) -> cardiolipin (1-16:1, 2-18:1, 3-18:0, 4-16:1) + 1-acylglycerophosphocholine (16:0)  (mitochondrial membrane)
   Genes: TAZ1

12597. CL (1-16:1, 2-18:1, 3-18:0, 4-16:1) phospholipase (3-position), mitochondrial membrane (r_2618)
   H2O + cardiolipin (1-16:1, 2-18:1, 3-18:0, 4-16:1) -> H+ + stearate + monolysocardiolipin (1-16:1, 2-18:1, 4-16:1)  (mitochondrial membrane)
   Genes: CLD1

12598. MLCL (2-18:1, 3-18:0, 4-16:1):PC (1-16:0, 2-16:1) acyltransferase, mitochondrial membrane (r_2684_rvs)
   cardiolipin (1-16:1, 2-18:1, 3-18:0, 4-16:1) + 1-acylglycerophosphocholine (16:0) -> monolysocardiolipin (2-18:1, 3-18:0, 4-16:1) + phosphatidylcholine (1-16:0, 2-16:1)  (mitochondrial membrane)
   Genes: TAZ1

12599. MLCL (2-18:1, 3-18:0, 4-16:1):PC (1-16:1, 2-16:1) acyltransferase, mitochondrial membrane (r_2685_fwd)
   monolysocardiolipin (2-18:1, 3-18:0, 4-16:1) + phosphatidylcholine (1-16:1, 2-16:1) -> cardiolipin (1-16:1, 2-18:1, 3-18:0, 4-16:1) + 1-acylglycerophosphocholine (16:1)  (mitochondrial membrane)
   Genes: TAZ1

12600. MLCL (2-18:1, 3-18:0, 4-16:1):PC (1-16:1, 2-16:1) acyltransferase, mitochondrial membrane (r_2685_rvs)
   cardiolipin (1-16:1, 2-18:1, 3-18:0, 4-16:1) + 1-acylglycerophosphocholine (16:1) -> monolysocardiolipin (2-18:1, 3-18:0, 4-16:1) + phosphatidylcholine (1-16:1, 2-16:1)  (mitochondrial membrane)
   Genes: TAZ1

12601. MLCL (2-18:1, 3-18:0, 4-16:1):PC (1-18:0, 2-16:1) acyltransferase, mitochondrial membrane (r_2686_fwd)
   monolysocardiolipin (2-18:1, 3-18:0, 4-16:1) + phosphatidylcholine (1-18:0, 2-16:1) -> cardiolipin (1-16:1, 2-18:1, 3-18:0, 4-16:1) + 1-acylglycerophosphocholine (18:0)  (mitochondrial membrane)
   Genes: TAZ1

12602. MLCL (2-18:1, 3-18:0, 4-16:1):PC (1-18:1, 2-16:1) acyltransferase, mitochondrial membrane (r_2687_rvs)
   cardiolipin (1-16:1, 2-18:1, 3-18:0, 4-16:1) + 1-acylglycerophosphocholine (18:1) -> monolysocardiolipin (2-18:1, 3-18:0, 4-16:1) + phosphatidylcholine (1-18:1, 2-16:1)  (mitochondrial membrane)
   Genes: TAZ1

12603. MLCL (2-18:1, 3-18:0, 4-16:1):PC (1-18:1, 2-16:1) acyltransferase, mitochondrial membrane (r_2687_fwd)
   monolysocardiolipin (2-18:1, 3-18:0, 4-16:1) + phosphatidylcholine (1-18:1, 2-16:1) -> cardiolipin (1-16:1, 2-18:1, 3-18:0, 4-16:1) + 1-acylglycerophosphocholine (18:1)  (mitochondrial membrane)
   Genes: TAZ1

12604. MLCL (2-18:1, 3-16:1, 4-16:1):PC (1-18:1, 2-18:1) acyltransferase, mitochondrial membrane (r_2683_rvs)
   1-acylglycerophosphocholine (18:1) + cardiolipin (1-18:1, 2-18:1, 3-16:1, 4-16:1) -> monolysocardiolipin (2-18:1, 3-16:1, 4-16:1) + phosphatidylcholine (1-18:1, 2-18:1)  (mitochondrial membrane)
   Genes: TAZ1

12605. MLCL (2-18:1, 3-18:1, 4-16:1):PC (1-18:1, 2-18:1) acyltransferase, mitochondrial membrane (r_2699_fwd)
   monolysocardiolipin (2-18:1, 3-18:1, 4-16:1) + phosphatidylcholine (1-18:1, 2-18:1) -> 1-acylglycerophosphocholine (18:1) + cardiolipin (1-18:1, 2-18:1, 3-18:1, 4-16:1)  (mitochondrial membrane)
   Genes: TAZ1

12606. MLCL (2-18:1, 3-18:0, 4-16:1):PC (1-18:1, 2-18:1) acyltransferase, mitochondrial membrane (r_2691_rvs)
   1-acylglycerophosphocholine (18:1) + cardiolipin (1-18:1, 2-18:1, 3-18:0, 4-16:1) -> monolysocardiolipin (2-18:1, 3-18:0, 4-16:1) + phosphatidylcholine (1-18:1, 2-18:1)  (mitochondrial membrane)
   Genes: TAZ1

12607. MLCL (2-18:1, 3-18:0, 4-16:1):PC (1-16:0, 2-18:1) acyltransferase, mitochondrial membrane (r_2688_fwd)
   monolysocardiolipin (2-18:1, 3-18:0, 4-16:1) + phosphatidylcholine (1-16:0, 2-18:1) -> 1-acylglycerophosphocholine (16:0) + cardiolipin (1-18:1, 2-18:1, 3-18:0, 4-16:1)  (mitochondrial membrane)
   Genes: TAZ1

12608. MLCL (2-18:1, 3-18:0, 4-16:1):PC (1-16:0, 2-18:1) acyltransferase, mitochondrial membrane (r_2688_rvs)
   1-acylglycerophosphocholine (16:0) + cardiolipin (1-18:1, 2-18:1, 3-18:0, 4-16:1) -> monolysocardiolipin (2-18:1, 3-18:0, 4-16:1) + phosphatidylcholine (1-16:0, 2-18:1)  (mitochondrial membrane)
   Genes: TAZ1

12609. MLCL (2-18:1, 3-18:0, 4-16:1):PC (1-16:1, 2-18:1) acyltransferase, mitochondrial membrane (r_2689_fwd)
   monolysocardiolipin (2-18:1, 3-18:0, 4-16:1) + phosphatidylcholine (1-16:1, 2-18:1) -> 1-acylglycerophosphocholine (16:1) + cardiolipin (1-18:1, 2-18:1, 3-18:0, 4-16:1)  (mitochondrial membrane)
   Genes: TAZ1

12610. MLCL (2-18:1, 3-18:0, 4-16:1):PC (1-16:1, 2-18:1) acyltransferase, mitochondrial membrane (r_2689_rvs)
   1-acylglycerophosphocholine (16:1) + cardiolipin (1-18:1, 2-18:1, 3-18:0, 4-16:1) -> monolysocardiolipin (2-18:1, 3-18:0, 4-16:1) + phosphatidylcholine (1-16:1, 2-18:1)  (mitochondrial membrane)
   Genes: TAZ1

12611. MLCL (2-18:1, 3-18:1, 4-16:1):PC (1-16:1, 2-18:1) acyltransferase, mitochondrial membrane (r_2697_fwd)
   monolysocardiolipin (2-18:1, 3-18:1, 4-16:1) + phosphatidylcholine (1-16:1, 2-18:1) -> 1-acylglycerophosphocholine (16:1) + cardiolipin (1-18:1, 2-18:1, 3-18:1, 4-16:1)  (mitochondrial membrane)
   Genes: TAZ1

12612. MLCL (2-18:1, 3-18:1, 4-16:1):PC (1-16:1, 2-18:1) acyltransferase, mitochondrial membrane (r_2697_rvs)
   1-acylglycerophosphocholine (16:1) + cardiolipin (1-18:1, 2-18:1, 3-18:1, 4-16:1) -> monolysocardiolipin (2-18:1, 3-18:1, 4-16:1) + phosphatidylcholine (1-16:1, 2-18:1)  (mitochondrial membrane)
   Genes: TAZ1

12613. MLCL (2-18:1, 3-18:1, 4-16:1):PC (1-16:0, 2-18:1) acyltransferase, mitochondrial membrane (r_2696_fwd)
   monolysocardiolipin (2-18:1, 3-18:1, 4-16:1) + phosphatidylcholine (1-16:0, 2-18:1) -> 1-acylglycerophosphocholine (16:0) + cardiolipin (1-18:1, 2-18:1, 3-18:1, 4-16:1)  (mitochondrial membrane)
   Genes: TAZ1

12614. MLCL (2-18:1, 3-18:1, 4-16:1):PC (1-16:0, 2-18:1) acyltransferase, mitochondrial membrane (r_2696_rvs)
   1-acylglycerophosphocholine (16:0) + cardiolipin (1-18:1, 2-18:1, 3-18:1, 4-16:1) -> monolysocardiolipin (2-18:1, 3-18:1, 4-16:1) + phosphatidylcholine (1-16:0, 2-18:1)  (mitochondrial membrane)
   Genes: TAZ1

12615. MLCL (2-18:1, 3-16:0, 4-18:1):PC (1-16:0, 2-18:1) acyltransferase, mitochondrial membrane (r_2704_fwd)
   monolysocardiolipin (2-18:1, 3-16:0, 4-18:1) + phosphatidylcholine (1-16:0, 2-18:1) -> 1-acylglycerophosphocholine (16:0) + cardiolipin (1-18:1, 2-18:1, 3-16:0, 4-18:1)  (mitochondrial membrane)
   Genes: TAZ1

12616. MLCL (2-18:1, 3-16:0, 4-18:1):PC (1-16:0, 2-16:1) acyltransferase, mitochondrial membrane (r_2700_rvs)
   cardiolipin (1-16:1, 2-18:1, 3-16:0, 4-18:1) + 1-acylglycerophosphocholine (16:0) -> monolysocardiolipin (2-18:1, 3-16:0, 4-18:1) + phosphatidylcholine (1-16:0, 2-16:1)  (mitochondrial membrane)
   Genes: TAZ1

12617. MLCL (2-18:1, 3-16:0, 4-18:1):PC (1-16:0, 2-16:1) acyltransferase, mitochondrial membrane (r_2700_fwd)
   monolysocardiolipin (2-18:1, 3-16:0, 4-18:1) + phosphatidylcholine (1-16:0, 2-16:1) -> cardiolipin (1-16:1, 2-18:1, 3-16:0, 4-18:1) + 1-acylglycerophosphocholine (16:0)  (mitochondrial membrane)
   Genes: TAZ1

12618. CL (1-16:1, 2-18:1, 3-16:0, 4-18:1) phospholipase (3-position), mitochondrial membrane (r_2619)
   H2O + cardiolipin (1-16:1, 2-18:1, 3-16:0, 4-18:1) -> H+ + palmitate + monolysocardiolipin (1-16:1, 2-18:1, 4-18:1)  (mitochondrial membrane)
   Genes: CLD1

12619. MLCL (1-16:1, 2-18:1, 4-18:1):PC (1-16:0, 2-16:1) acyltransferase, mitochondrial membrane (r_2804_fwd)
   monolysocardiolipin (1-16:1, 2-18:1, 4-18:1) + phosphatidylcholine (1-16:0, 2-16:1) -> cardiolipin (1-16:1, 2-18:1, 3-16:1, 4-18:1) + 1-acylglycerophosphocholine (16:0)  (mitochondrial membrane)
   Genes: TAZ1

12620. MLCL (2-18:1, 3-16:1, 4-18:1):PC (1-16:0, 2-16:1) acyltransferase, mitochondrial membrane (r_2708_rvs)
   cardiolipin (1-16:1, 2-18:1, 3-16:1, 4-18:1) + 1-acylglycerophosphocholine (16:0) -> monolysocardiolipin (2-18:1, 3-16:1, 4-18:1) + phosphatidylcholine (1-16:0, 2-16:1)  (mitochondrial membrane)
   Genes: TAZ1

12621. MLCL (2-18:1, 3-16:1, 4-18:1):PC (1-16:0, 2-16:1) acyltransferase, mitochondrial membrane (r_2708_fwd)
   monolysocardiolipin (2-18:1, 3-16:1, 4-18:1) + phosphatidylcholine (1-16:0, 2-16:1) -> cardiolipin (1-16:1, 2-18:1, 3-16:1, 4-18:1) + 1-acylglycerophosphocholine (16:0)  (mitochondrial membrane)
   Genes: TAZ1

12622. MLCL (2-18:1, 3-16:1, 4-18:1):PC (1-16:1, 2-16:1) acyltransferase, mitochondrial membrane (r_2709_rvs)
   cardiolipin (1-16:1, 2-18:1, 3-16:1, 4-18:1) + 1-acylglycerophosphocholine (16:1) -> monolysocardiolipin (2-18:1, 3-16:1, 4-18:1) + phosphatidylcholine (1-16:1, 2-16:1)  (mitochondrial membrane)
   Genes: TAZ1

12623. MLCL (2-18:1, 3-16:1, 4-18:1):PC (1-16:1, 2-16:1) acyltransferase, mitochondrial membrane (r_2709_fwd)
   monolysocardiolipin (2-18:1, 3-16:1, 4-18:1) + phosphatidylcholine (1-16:1, 2-16:1) -> cardiolipin (1-16:1, 2-18:1, 3-16:1, 4-18:1) + 1-acylglycerophosphocholine (16:1)  (mitochondrial membrane)
   Genes: TAZ1

12624. MLCL (2-18:1, 3-16:1, 4-18:1):PC (1-18:0, 2-16:1) acyltransferase, mitochondrial membrane (r_2710_rvs)
   cardiolipin (1-16:1, 2-18:1, 3-16:1, 4-18:1) + 1-acylglycerophosphocholine (18:0) -> monolysocardiolipin (2-18:1, 3-16:1, 4-18:1) + phosphatidylcholine (1-18:0, 2-16:1)  (mitochondrial membrane)
   Genes: TAZ1

12625. MLCL (2-18:1, 3-16:1, 4-18:1):PC (1-18:0, 2-16:1) acyltransferase, mitochondrial membrane (r_2710_fwd)
   monolysocardiolipin (2-18:1, 3-16:1, 4-18:1) + phosphatidylcholine (1-18:0, 2-16:1) -> cardiolipin (1-16:1, 2-18:1, 3-16:1, 4-18:1) + 1-acylglycerophosphocholine (18:0)  (mitochondrial membrane)
   Genes: TAZ1

12626. MLCL (2-18:1, 3-16:1, 4-18:1):PC (1-18:1, 2-16:1) acyltransferase, mitochondrial membrane (r_2711_rvs)
   cardiolipin (1-16:1, 2-18:1, 3-16:1, 4-18:1) + 1-acylglycerophosphocholine (18:1) -> monolysocardiolipin (2-18:1, 3-16:1, 4-18:1) + phosphatidylcholine (1-18:1, 2-16:1)  (mitochondrial membrane)
   Genes: TAZ1

12627. MLCL (2-18:1, 3-16:1, 4-18:1):PC (1-18:1, 2-16:1) acyltransferase, mitochondrial membrane (r_2711_fwd)
   monolysocardiolipin (2-18:1, 3-16:1, 4-18:1) + phosphatidylcholine (1-18:1, 2-16:1) -> cardiolipin (1-16:1, 2-18:1, 3-16:1, 4-18:1) + 1-acylglycerophosphocholine (18:1)  (mitochondrial membrane)
   Genes: TAZ1

12628. MLCL (1-16:1, 2-18:1, 4-18:1):PC (1-16:0, 2-16:1) acyltransferase, mitochondrial membrane (r_2804_rvs)
   cardiolipin (1-16:1, 2-18:1, 3-16:1, 4-18:1) + 1-acylglycerophosphocholine (16:0) -> monolysocardiolipin (1-16:1, 2-18:1, 4-18:1) + phosphatidylcholine (1-16:0, 2-16:1)  (mitochondrial membrane)
   Genes: TAZ1

12629. MLCL (1-16:1, 2-18:1, 4-18:1):PC (1-16:1, 2-16:1) acyltransferase, mitochondrial membrane (r_2805_fwd)
   monolysocardiolipin (1-16:1, 2-18:1, 4-18:1) + phosphatidylcholine (1-16:1, 2-16:1) -> cardiolipin (1-16:1, 2-18:1, 3-16:1, 4-18:1) + 1-acylglycerophosphocholine (16:1)  (mitochondrial membrane)
   Genes: TAZ1

12630. MLCL (1-16:1, 2-18:1, 4-18:1):PC (1-16:1, 2-16:1) acyltransferase, mitochondrial membrane (r_2805_rvs)
   cardiolipin (1-16:1, 2-18:1, 3-16:1, 4-18:1) + 1-acylglycerophosphocholine (16:1) -> monolysocardiolipin (1-16:1, 2-18:1, 4-18:1) + phosphatidylcholine (1-16:1, 2-16:1)  (mitochondrial membrane)
   Genes: TAZ1

12631. MLCL (1-16:1, 2-18:1, 4-18:1):PC (1-18:0, 2-16:1) acyltransferase, mitochondrial membrane (r_2806_fwd)
   monolysocardiolipin (1-16:1, 2-18:1, 4-18:1) + phosphatidylcholine (1-18:0, 2-16:1) -> cardiolipin (1-16:1, 2-18:1, 3-16:1, 4-18:1) + 1-acylglycerophosphocholine (18:0)  (mitochondrial membrane)
   Genes: TAZ1

12632. MLCL (1-16:1, 2-18:1, 4-18:1):PC (1-18:0, 2-16:1) acyltransferase, mitochondrial membrane (r_2806_rvs)
   cardiolipin (1-16:1, 2-18:1, 3-16:1, 4-18:1) + 1-acylglycerophosphocholine (18:0) -> monolysocardiolipin (1-16:1, 2-18:1, 4-18:1) + phosphatidylcholine (1-18:0, 2-16:1)  (mitochondrial membrane)
   Genes: TAZ1

12633. MLCL (1-16:1, 2-18:1, 4-18:1):PC (1-18:1, 2-16:1) acyltransferase, mitochondrial membrane (r_2807_fwd)
   monolysocardiolipin (1-16:1, 2-18:1, 4-18:1) + phosphatidylcholine (1-18:1, 2-16:1) -> cardiolipin (1-16:1, 2-18:1, 3-16:1, 4-18:1) + 1-acylglycerophosphocholine (18:1)  (mitochondrial membrane)
   Genes: TAZ1

12634. MLCL (1-16:1, 2-18:1, 4-18:1):PC (1-18:1, 2-16:1) acyltransferase, mitochondrial membrane (r_2807_rvs)
   cardiolipin (1-16:1, 2-18:1, 3-16:1, 4-18:1) + 1-acylglycerophosphocholine (18:1) -> monolysocardiolipin (1-16:1, 2-18:1, 4-18:1) + phosphatidylcholine (1-18:1, 2-16:1)  (mitochondrial membrane)
   Genes: TAZ1

12635. MLCL (1-16:1, 2-18:1, 4-18:1):PC (1-16:0, 2-18:1) acyltransferase, mitochondrial membrane (r_2808_fwd)
   monolysocardiolipin (1-16:1, 2-18:1, 4-18:1) + phosphatidylcholine (1-16:0, 2-18:1) -> 1-acylglycerophosphocholine (16:0) + cardiolipin (1-16:1, 2-18:1, 3-18:1, 4-18:1)  (mitochondrial membrane)
   Genes: TAZ1

12636. MLCL (2-18:1, 3-16:0, 4-18:1):PC (1-16:0, 2-18:1) acyltransferase, mitochondrial membrane (r_2704_rvs)
   1-acylglycerophosphocholine (16:0) + cardiolipin (1-18:1, 2-18:1, 3-16:0, 4-18:1) -> monolysocardiolipin (2-18:1, 3-16:0, 4-18:1) + phosphatidylcholine (1-16:0, 2-18:1)  (mitochondrial membrane)
   Genes: TAZ1

12637. MLCL (2-18:1, 3-16:0, 4-18:1):PC (1-16:1, 2-16:1) acyltransferase, mitochondrial membrane (r_2701_fwd)
   monolysocardiolipin (2-18:1, 3-16:0, 4-18:1) + phosphatidylcholine (1-16:1, 2-16:1) -> cardiolipin (1-16:1, 2-18:1, 3-16:0, 4-18:1) + 1-acylglycerophosphocholine (16:1)  (mitochondrial membrane)
   Genes: TAZ1

12638. MLCL (2-18:1, 3-16:0, 4-18:1):PC (1-16:1, 2-16:1) acyltransferase, mitochondrial membrane (r_2701_rvs)
   cardiolipin (1-16:1, 2-18:1, 3-16:0, 4-18:1) + 1-acylglycerophosphocholine (16:1) -> monolysocardiolipin (2-18:1, 3-16:0, 4-18:1) + phosphatidylcholine (1-16:1, 2-16:1)  (mitochondrial membrane)
   Genes: TAZ1

12639. MLCL (2-18:1, 3-16:0, 4-18:1):PC (1-18:0, 2-16:1) acyltransferase, mitochondrial membrane (r_2702_fwd)
   monolysocardiolipin (2-18:1, 3-16:0, 4-18:1) + phosphatidylcholine (1-18:0, 2-16:1) -> cardiolipin (1-16:1, 2-18:1, 3-16:0, 4-18:1) + 1-acylglycerophosphocholine (18:0)  (mitochondrial membrane)
   Genes: TAZ1

12640. MLCL (2-18:1, 3-16:0, 4-18:1):PC (1-18:0, 2-16:1) acyltransferase, mitochondrial membrane (r_2702_rvs)
   cardiolipin (1-16:1, 2-18:1, 3-16:0, 4-18:1) + 1-acylglycerophosphocholine (18:0) -> monolysocardiolipin (2-18:1, 3-16:0, 4-18:1) + phosphatidylcholine (1-18:0, 2-16:1)  (mitochondrial membrane)
   Genes: TAZ1

12641. MLCL (2-18:1, 3-16:0, 4-18:1):PC (1-18:1, 2-16:1) acyltransferase, mitochondrial membrane (r_2703_fwd)
   monolysocardiolipin (2-18:1, 3-16:0, 4-18:1) + phosphatidylcholine (1-18:1, 2-16:1) -> cardiolipin (1-16:1, 2-18:1, 3-16:0, 4-18:1) + 1-acylglycerophosphocholine (18:1)  (mitochondrial membrane)
   Genes: TAZ1

12642. MLCL (2-18:1, 3-16:0, 4-18:1):PC (1-18:1, 2-16:1) acyltransferase, mitochondrial membrane (r_2703_rvs)
   cardiolipin (1-16:1, 2-18:1, 3-16:0, 4-18:1) + 1-acylglycerophosphocholine (18:1) -> monolysocardiolipin (2-18:1, 3-16:0, 4-18:1) + phosphatidylcholine (1-18:1, 2-16:1)  (mitochondrial membrane)
   Genes: TAZ1

12643. MLCL (2-18:1, 3-16:0, 4-18:1):PC (1-16:1, 2-18:1) acyltransferase, mitochondrial membrane (r_2705_fwd)
   monolysocardiolipin (2-18:1, 3-16:0, 4-18:1) + phosphatidylcholine (1-16:1, 2-18:1) -> 1-acylglycerophosphocholine (16:1) + cardiolipin (1-18:1, 2-18:1, 3-16:0, 4-18:1)  (mitochondrial membrane)
   Genes: TAZ1

12644. MLCL (2-18:1, 3-16:0, 4-18:1):PC (1-16:1, 2-18:1) acyltransferase, mitochondrial membrane (r_2705_rvs)
   1-acylglycerophosphocholine (16:1) + cardiolipin (1-18:1, 2-18:1, 3-16:0, 4-18:1) -> monolysocardiolipin (2-18:1, 3-16:0, 4-18:1) + phosphatidylcholine (1-16:1, 2-18:1)  (mitochondrial membrane)
   Genes: TAZ1

12645. MLCL (2-18:1, 3-16:0, 4-18:1):PC (1-18:0, 2-18:1) acyltransferase, mitochondrial membrane (r_2706_fwd)
   monolysocardiolipin (2-18:1, 3-16:0, 4-18:1) + phosphatidylcholine (1-18:0, 2-18:1) -> 1-acylglycerophosphocholine (18:0) + cardiolipin (1-18:1, 2-18:1, 3-16:0, 4-18:1)  (mitochondrial membrane)
   Genes: TAZ1

12646. MLCL (2-18:1, 3-18:0, 4-16:1):PC (1-18:0, 2-18:1) acyltransferase, mitochondrial membrane (r_2690_rvs)
   1-acylglycerophosphocholine (18:0) + cardiolipin (1-18:1, 2-18:1, 3-18:0, 4-16:1) -> monolysocardiolipin (2-18:1, 3-18:0, 4-16:1) + phosphatidylcholine (1-18:0, 2-18:1)  (mitochondrial membrane)
   Genes: TAZ1

12647. MLCL (2-18:1, 3-16:1, 4-18:1):PC (1-18:0, 2-18:1) acyltransferase, mitochondrial membrane (r_2714_fwd)
   monolysocardiolipin (2-18:1, 3-16:1, 4-18:1) + phosphatidylcholine (1-18:0, 2-18:1) -> 1-acylglycerophosphocholine (18:0) + cardiolipin (1-18:1, 2-18:1, 3-16:1, 4-18:1)  (mitochondrial membrane)
   Genes: TAZ1

12648. MLCL (2-18:1, 3-18:1, 4-16:1):PC (1-18:0, 2-18:1) acyltransferase, mitochondrial membrane (r_2698_rvs)
   1-acylglycerophosphocholine (18:0) + cardiolipin (1-18:1, 2-18:1, 3-18:1, 4-16:1) -> monolysocardiolipin (2-18:1, 3-18:1, 4-16:1) + phosphatidylcholine (1-18:0, 2-18:1)  (mitochondrial membrane)
   Genes: TAZ1

12649. MLCL (1-16:0, 2-16:1, 4-16:1):PC (1-18:0, 2-18:1) acyltransferase, mitochondrial membrane (r_2722_fwd)
   monolysocardiolipin (1-16:0, 2-16:1, 4-16:1) + phosphatidylcholine (1-18:0, 2-18:1) -> cardiolipin (1-16:0, 2-16:1, 3-18:1, 4-16:1) + 1-acylglycerophosphocholine (18:0)  (mitochondrial membrane)
   Genes: TAZ1

12650. CL (1-16:0, 2-16:1, 3-18:1, 4-16:1) phospholipase (1-position), mitochondrial membrane (r_2587)
   H2O + cardiolipin (1-16:0, 2-16:1, 3-18:1, 4-16:1) -> H+ + palmitate + monolysocardiolipin (2-16:1, 3-18:1, 4-16:1)  (mitochondrial membrane)
   Genes: CLD1

12651. MLCL (1-16:0, 2-16:1, 4-16:1):PC (1-16:0, 2-18:1) acyltransferase, mitochondrial membrane (r_2720_rvs)
   cardiolipin (1-16:0, 2-16:1, 3-18:1, 4-16:1) + 1-acylglycerophosphocholine (16:0) -> monolysocardiolipin (1-16:0, 2-16:1, 4-16:1) + phosphatidylcholine (1-16:0, 2-18:1)  (mitochondrial membrane)
   Genes: TAZ1

12652. MLCL (1-16:0, 2-16:1, 4-16:1):PC (1-16:0, 2-16:1) acyltransferase, mitochondrial membrane (r_2716_fwd)
   monolysocardiolipin (1-16:0, 2-16:1, 4-16:1) + phosphatidylcholine (1-16:0, 2-16:1) -> cardiolipin (1-16:0, 2-16:1, 3-16:1, 4-16:1) + 1-acylglycerophosphocholine (16:0)  (mitochondrial membrane)
   Genes: TAZ1

12653. CL (1-16:0, 2-16:1, 3-16:1, 4-16:1) phospholipase (1-position), mitochondrial membrane (r_2585)
   H2O + cardiolipin (1-16:0, 2-16:1, 3-16:1, 4-16:1) -> H+ + palmitate + monolysocardiolipin (2-16:1, 3-16:1, 4-16:1)  (mitochondrial membrane)
   Genes: CLD1

12654. MLCL (1-16:0, 2-16:1, 4-16:1):PC (1-16:0, 2-16:1) acyltransferase, mitochondrial membrane (r_2716_rvs)
   cardiolipin (1-16:0, 2-16:1, 3-16:1, 4-16:1) + 1-acylglycerophosphocholine (16:0) -> monolysocardiolipin (1-16:0, 2-16:1, 4-16:1) + phosphatidylcholine (1-16:0, 2-16:1)  (mitochondrial membrane)
   Genes: TAZ1